Fluorobenzoate degradation in Shewanella denitrificans (strain OS217 / ATCC BAA-1090 / DSM 15013)
Subsystem of Path2Models BMID000000141426, a genome-scale metabolic model of Shewanella denitrificans (strain OS217 / ATCC BAA-1090 / DSM 15013). It holds 2 reactions and 1 gene.
The model assigns no subsystems; reactions are grouped by the KEGG pathway of their KEGG reaction, so a group may be only a fragment of its pathway. Arrows are two-way because the pipeline did not curate directions.

1. 4-fluoromuconolactone lactonohydrolase, EC 3.1.1.45
   H2O + 4-Fluoromuconolactone ⇌ 2 H(+) + maleylacetate + fluoride  (intracellular)
   Genes: Sden_3046

2. 5-fluoromuconolactone lactonohydrolase, EC 3.1.1.45
   H2O + 5-Fluoromuconolactone ⇌ 2 H(+) + maleylacetate + fluoride  (intracellular)
   Genes: Sden_3046